One subsystem of GCA_042849935.1 (dienerlab/2026_strain_course), a genome-scale metabolic model of an organism or community that the file does not name: 3 reactions and 4 genes.

reaction | equation | compartment | EC | gene rule | PMID
acetyl-CoA:phosphate acetyltransferase | Phosphate + Acetyl-CoA <=> CoA + Acetylphosphate | cytosol | 2.3.1.8 | BAABZL010000001_1_2112 or BAABZL010000001_1_2810 | -
ATP:acetate phosphotransferase | ATP + Acetate <=> ADP + Acetylphosphate | cytosol | 2.7.2.1 | BAABZL010000001_1_2811 or BAABZL010000001_1_3536 | -
ATP:propanoate phosphotransferase | ATP + Propionate <=> ADP + Propionyl phosphate | cytosol | 2.7.2.15, 2.7.2.1 | BAABZL010000001_1_2811 or BAABZL010000001_1_3536 | -

Subsystem: acetate and ATP formation from acetyl-CoA I